Valine, leucine and isoleucine biosynthesis in Chlamydia psittaci 6BC
Subsystem of KBase model GCF_000204255.1, a genome-scale metabolic model of Chlamydia psittaci 6BC. It holds 4 reactions and 1 gene.
The model file names no subsystems; reactions are grouped by the subsystem or pathway that their identifiers have in BiGG, VMH, KEGG or MetaCyc, so a group may be only a fragment of its pathway.

1. L-Isoleucine:NAD+ oxidoreductase(deaminating) (rxn01573_c0), EC 1.4.1.9
   H2O + NAD + L-Isoleucine <=> NADH + NH3 + H+ + 3MOP  (cytosol)
   Genes: G5O_RS09370

2. (R)-2,3-Dihydroxy-3-methylpentanoate hydro-lyase (rxn03437_c0), EC 4.2.1.9
   2,3-Dihydroxy-3-methylvalerate => H2O + 3MOP  (cytosol)

3. L-Valine:pyruvate aminotransferase (rxn00904_c0), EC 2.6.1.66
   Pyruvate + L-Valine => L-Alanine + 3-Methyl-2-oxobutanoate  (cytosol)

4. acetyl-CoA:3-methyl-2-oxobutanoate C-acetyltransferase (thioester-hydrolysing, carboxymethyl-forming) (rxn00902_c0), EC 2.3.3.13, 4.1.3.12
   H2O + Acetyl-CoA + 3-Methyl-2-oxobutanoate => CoA + H+ + 2-Isopropylmalate  (cytosol)